The Consensus Genome-Scale Metabolic Model of Yeast (hongzhonglu/digital_cell_course): Fatty acid biosynthesis
Organism: Saccharomyces cerevisiae S288C
18 reactions and 10 genes.

- acetyl-CoA + ACP1 ⇌ acetyl-ACP + CoA in the mitochondrion. acetyl-CoA ACP transacylase, encoded by ACP1. PMID 15387819. KEGG R01624; MetaNetX MNXR95376.
- acetyl-CoA + ATP + bicarbonate → ADP + H+ + malonyl-CoA + phosphate in the cytoplasm. acetyl-CoA carboxylase, reaction (EC 6.3.4.14), encoded by BPL1 and ACC1. KEGG R00742; MetaNetX MNXR95219.
- acetyl-CoA + 21 H+ + 7 malonyl-CoA + 14 NADPH → 7 CO2 + 7 CoA + 7 H2O + 14 NADP(+) + palmitoyl-CoA in the cytoplasm. fatty-acyl-CoA synthase (n-C16:0CoA) (EC 2.3.1.86), encoded by FAS1 and FAS2. PMID 22345606.
- acetyl-CoA + 24 H+ + 8 malonyl-CoA + 16 NADPH → 8 CO2 + 8 CoA + 8 H2O + 16 NADP(+) + stearoyl-CoA in the cytoplasm. fatty-acyl-CoA synthase (n-C18:0CoA) (EC 2.3.1.86), encoded by FAS1 and FAS2. PMID 22345606.
- malonyl-CoA + ACP1 ⇌ carboxyacetyl-ACP + CoA in the mitochondrion. malonyl-CoA-ACP transacylase (EC 2.3.1.39), encoded by ACP1 and MCT1. PMID 15387819. KEGG R01626; MetaNetX MNXR101421.
- CoA + ATP + laurate ⇌ lauroyl-CoA + AMP + diphosphate in the endoplasmic reticulum membrane. fatty-acid--CoA ligase (dodecanoate), ER membrane (EC 6.2.1.3), encoded by FAA1. PMID 22345606. MetaNetX MNXR120051.
- CoA + ATP + myristate ⇌ myristoyl-CoA + AMP + diphosphate in the endoplasmic reticulum membrane. fatty-acid--CoA ligase (tetradecanoate), ER membrane (EC 6.2.1.3), encoded by FAA4 or FAA1. PMID 22345606. MetaNetX MNXR126663.
- CoA + ATP + palmitate ⇌ palmitoyl-CoA + AMP + diphosphate in the endoplasmic reticulum membrane. fatty-acid--CoA ligase (hexadecanoate), ER membrane (EC 6.2.1.3), encoded by FAA4 or FAA1. PMID 22345606. KEGG R01280; MetaNetX MNXR99153.
- CoA + ATP + palmitoleate ⇌ palmitoleoyl-CoA(4-) + AMP + diphosphate in the endoplasmic reticulum membrane. fatty-acid--CoA ligase (hexadecenoate), ER membrane (EC 6.2.1.3), encoded by FAA4 or FAA1. PMID 22345606. MetaNetX MNXR126667.
- CoA + ATP + stearate ⇌ stearoyl-CoA + AMP + diphosphate in the endoplasmic reticulum membrane. fatty-acid--CoA ligase (octadecanoate), ER membrane (EC 6.2.1.3), encoded by FAA4 or FAA1. PMID 22345606. MetaNetX MNXR99164.
- CoA + ATP + oleate ⇌ oleoyl-CoA + AMP + diphosphate in the endoplasmic reticulum membrane. fatty-acid--CoA ligase (octadecenoate), ER membrane (EC 6.2.1.3), encoded by FAA4 or FAA1. PMID 22345606. MetaNetX MNXR122919.
- CoA + ATP + laurate ⇌ diphosphate + AMP + lauroyl-CoA in the lipid particle. fatty-acid--CoA ligase (dodecanoate), lipid particle (EC 6.2.1.3), encoded by FAA1. PMID 22345606. MetaNetX MNXR120051.
- CoA + ATP + myristate ⇌ diphosphate + AMP + myristoyl-CoA in the lipid particle. fatty-acid--CoA ligase (tetradecanoate), lipid particle (EC 6.2.1.3), encoded by FAA4 or FAA1. PMID 22345606. MetaNetX MNXR126663.
- CoA + ATP + palmitate ⇌ diphosphate + AMP + palmitoyl-CoA in the lipid particle. fatty-acid--CoA ligase (hexadecanoate), lipid particle (EC 6.2.1.3), encoded by FAA4 or FAA1. PMID 22345606. KEGG R01280; MetaNetX MNXR99153.
- CoA + ATP + palmitoleate ⇌ diphosphate + AMP + palmitoleoyl-CoA(4-) in the lipid particle. fatty-acid--CoA ligase (hexadecenoate), lipid particle (EC 6.2.1.3), encoded by FAA4 or FAA1. PMID 22345606. MetaNetX MNXR126667.
- CoA + ATP + stearate ⇌ diphosphate + AMP + stearoyl-CoA in the lipid particle. fatty-acid--CoA ligase (octadecanoate), lipid particle (EC 6.2.1.3), encoded by FAA4 or FAA1. PMID 22345606. MetaNetX MNXR99164.
- CoA + ATP + oleate ⇌ diphosphate + AMP + oleoyl-CoA in the lipid particle. fatty-acid--CoA ligase (octadecenoate), lipid particle (EC 6.2.1.3), encoded by FAA4 or FAA1. PMID 22345606. MetaNetX MNXR122919.
- ATP + CoA + (9Z,12Z)-octadecadienoate → AMP + diphosphate + trans-2,cis-9-octadecadienoyl-CoA in the cytoplasm. long-chain-fatty-acid---CoA ligase (EC 6.2.1.3), encoded by FAA1 or FAA2 or FAA4 or FAA3. MetaNetX MNXR99175. metabolites observed in metabolomics data (PR #156)